One subsystem of m9-EX_glc_e:7.44Context_Model (extrevaro/e-merlin), a genome-scale metabolic model of Pseudomonas putida KT2440: 15 reactions and 14 genes.
The model file names no subsystems; reactions are grouped by the subsystem or pathway that their identifiers have in BiGG, VMH, KEGG or MetaCyc, so a group may be only a fragment of its pathway.

reaction | equation | compartment | EC | gene rule | PMID
UDP N acetylglucosamine acyltransferase  hydroxydecanoyl | (R)-3-Hydroxydecanoyl-[acyl-carrier protein] + UDP-N-acetyl-D-glucosamine <=> Acyl carrier protein + UDP 3 O 3 hydroxydecanoyl N acetylglucosamine | cytosol | - | PP_1603 and PP_1915 | -
UDP 3 O acetylglucosamine deacetylase  hydroxydecanoil | H2O + UDP 3 O 3 hydroxydecanoyl N acetylglucosamine => Acetate + UDP 3 O 3 hydroxydecanoyl D glucosamine | cytosol | - | PP_1343 | -
UDP 3 O  3 hydroxymyristoyl glucosamine acyltransferase | (R)-3-Hydroxydodecanoyl-[acyl-carrier protein] + UDP 3 O 3 hydroxydecanoyl D glucosamine => Acyl carrier protein + H+ + UDP 2 3 3 hydroxydode decanoyl glucosamine | cytosol | - | PP_1601 | -
Lipid A disaccaride synthase | 2 3 3 hydroxydode decanoyl beta D glucosaminyl 1 phosphate + UDP 2 3 3 hydroxydode decanoyl glucosamine => H+ + Lipid A Disaccharide dode and decanoyl + UDP C9H11N2O12P2 | cytosol | - | PP_1604 | -
Tetraacyldisaccharide 4 kinase | ATP C10H12N5O13P3 + Lipid A Disaccharide dode and decanoyl => ADP C10H12N5O10P2 + H+ + Lipid IV A pseudomonas 2 3 2 3 Bis beta hydroxydeca dodecayl D glucosaminyl 1 6 beta D glucosamine 1 4 bisphosphate | cytosol | - | PP_1900 | -
Endotoxin Synthesis  lauroyl transferase kdo independent | Dodecanoyl-ACP (n-C12:0ACP) + Lipid IV A pseudomonas 2 3 2 3 Bis beta hydroxydeca dodecayl D glucosaminyl 1 6 beta D glucosamine 1 4 bisphosphate => Acyl carrier protein + Lipid IV A with laurate | cytosol | - | PP_0063 or PP_1735 | -
Endotoxin Synthesis  myristoyl transferase  2  kdo independent | Dodecanoyl-ACP (n-C12:0ACP) + Lipid IV A with laurate => Acyl carrier protein + Lipid A without kdo | cytosol | - | PP_0063 or PP_1735 | -
3 deoxy D manno octulosonic acid transferase | CMP-3-deoxy-D-manno-octulosonate + Lipid IV A pseudomonas 2 3 2 3 Bis beta hydroxydeca dodecayl D glucosaminyl 1 6 beta D glucosamine 1 4 bisphosphate => CMP C9H12N3O8P + H+ + KDO lipid IV A pseudomonas | cytosol | - | PP_4928 | -
3 deoxy D manno octulosonic acid transferase | CMP-3-deoxy-D-manno-octulosonate + KDO lipid IV A pseudomonas => CMP C9H12N3O8P + H+ + KDO 2 lipid IV A pseudomonas | cytosol | - | PP_4928 | -
Endotoxin Synthesis  lauroyl transferase | Dodecanoyl-ACP (n-C12:0ACP) + KDO 2 lipid IV A pseudomonas => Acyl carrier protein + KDO 2 lipid IV A kt with laurate | cytosol | - | PP_0063 or PP_1735 | -
Endotoxin Synthesis  myristoyl transferase | Dodecanoyl-ACP (n-C12:0ACP) + KDO 2 lipid IV A kt with laurate => Acyl carrier protein + KDO 2 lipid A | cytosol | - | PP_0063 or PP_1735 | -
Kdo 2  hexa acyl lipid A hydroxylase | 2 2-Oxoglutarate + KDO 2 lipid A + 2 O2 => 2 CO2 + KDO 2 lipid A hydroxilated + 2 Succinate | cytosol | - | PP_2423 or PP_4570 | -
Heptosyltransferase I  LPS core synthesis | ADP-L-glycero-D-manno-heptose + KDO 2 lipid A hydroxilated => ADP C10H12N5O10P2 + H+ + Heptosyl kdo2 lipidA from pseudomonas | cytosol | - | PP_0342 | -
Heptosyltransferase II  LPS core synthesis | ADP-L-glycero-D-manno-heptose + Heptosyl kdo2 lipidA from pseudomonas => ADP C10H12N5O10P2 + H+ + Heptosyl heptosyl kdo2 lipidA from pseudomonas | cytosol | - | PP_0341 | -
UDP sugar hydrolase pseudomonas specific | H2O + UDP 2 3 3 hydroxydode decanoyl glucosamine => 2 H+ + 2 3 3 hydroxydode decanoyl beta D glucosaminyl 1 phosphate + UMP C9H11N2O9P | cytosol | - | PP_2902 | -

Subsystem: Cell Envelope Biosynthesis, Lipid A Biosynthesis